One subsystem of blankName (saracardoso/Metabolic_Models), a genome-scale metabolic model of Homo sapiens: 59 reactions and 39 genes.

reaction | equation | compartment | EC | gene rule | PMID
MAR02368 | H+ + linoleoyl-CoA + NADPH + O2 -> gamma-linolenoyl-CoA + 2 H2O + NADP+ | cytosol | 1.14.19.3 | FADS2 or FADS1 or FADS3 | -
MAR02371 | gamma-linolenoyl-CoA + H+ + malonyl-CoA -> 3-oxo-dihomo-gamma-linolenoyl-CoA + CO2 + CoA | cytosol | 2.3.1.199 | ELOVL5 or ELOVL1 or ELOVL4 or ELOVL3 or ELOVL7 or ELOVL6 or ELOVL2 | 10970790, 10970790
MAR02374 | 3-oxo-dihomo-gamma-linolenoyl-CoA + H+ + NADPH -> 3(S)-hydroxy-dihomo-gamma-linolenoyl-CoA + NADP+ | cytosol | - | - | -
MAR02376 | 3(S)-hydroxy-dihomo-gamma-linolenoyl-CoA -> H2O + trans-2-cis,cis,cis-8,11,14-eicosatetraenoyl-CoA | cytosol | - | - | -
MAR02378 | H+ + NADPH + trans-2-cis,cis,cis-8,11,14-eicosatetraenoyl-CoA -> dihomo-gamma-linolenoyl-CoA + NADP+ | cytosol | 1.3.1.93 | TECR or TECRL | 10970790, 10970790
MAR02380 | dihomo-gamma-linolenoyl-CoA + H+ + NADPH + O2 -> arachidonyl-CoA + 2 H2O + NADP+ | cytosol | 1.14.19.- | FADS2 or FADS1 or FADS3 | -
MAR02383 | arachidonyl-CoA + H+ + malonyl-CoA -> 3-oxo-docosa-7,10,13,16-all-cis-tetraenoyl-CoA + CO2 + CoA | cytosol | 2.3.1.199 | ELOVL5 or ELOVL1 or ELOVL4 or ELOVL3 or ELOVL7 or ELOVL6 or ELOVL2 | 10970790, 10970790
MAR02387 | 3-oxo-docosa-7,10,13,16-all-cis-tetraenoyl-CoA + H+ + NADPH -> 3(S)-hydroxy-docosa-7,10,13,16-all-cis-tetraenoyl-CoA + NADP+ | cytosol | 1.1.1.330 | HSD17B12 | 10970790, 10970790
MAR02389 | 3(S)-hydroxy-docosa-7,10,13,16-all-cis-tetraenoyl-CoA -> (2E,7Z,10Z,13Z,16Z)-docosapentaenoyl-CoA + H2O | cytosol | 4.2.1.134 | HACD3 or HIGD2A or HACD1 or HACD4 or HACD2 | 10970790, 10970790
MAR02391 | (2E,7Z,10Z,13Z,16Z)-docosapentaenoyl-CoA + H+ + NADPH -> (7Z,10Z,13Z,16Z)-docosatetraenoyl-CoA + NADP+ | cytosol | - | - | -
MAR02393 | (7Z,10Z,13Z,16Z)-docosatetraenoyl-CoA + H+ + NADPH + O2 -> (4Z,7Z,10Z,13Z,16Z)-docosapentaenoyl-CoA + 2 H2O + NADP+ | cytosol | - | - | -
MAR02395 | (7Z,10Z,13Z,16Z)-docosatetraenoyl-CoA + H+ + malonyl-CoA -> 3-oxo-tetracosa-9,12,15,18-all-cis-tetraenoyl-CoA + CO2 + CoA | cytosol | 2.3.1.199 | ELOVL5 or ELOVL1 or ELOVL4 or ELOVL3 or ELOVL7 or ELOVL6 or ELOVL2 | -
MAR02397 | 3-oxo-tetracosa-9,12,15,18-all-cis-tetraenoyl-CoA + H+ + NADPH -> 3(S)-hydroxy-tetracosa-12,15,18,21-all-cis-tetraenoyl-CoA + NADP+ | cytosol | 1.1.1.330 | HSD17B12 | 10970790, 10970790
MAR02399 | 3(S)-hydroxy-tetracosa-12,15,18,21-all-cis-tetraenoyl-CoA -> 2-trans-9,12,15,18-all-cis-tetracosapentaenoyl-CoA + H2O | cytosol | 4.2.1.134 | HACD3 or HIGD2A or HACD1 or HACD4 or HACD2 | 10970790, 10970790
MAR02401 | 2-trans-9,12,15,18-all-cis-tetracosapentaenoyl-CoA + H+ + NADPH -> (9Z,12Z,15Z,18Z)-tetracosatetraenoyl-CoA + NADP+ | cytosol | 1.3.1.93 | TECR or TECRL | 10970790, 10970790
MAR02403 | (9Z,12Z,15Z,18Z)-tetracosatetraenoyl-CoA + H+ + NADPH + O2 -> (6Z,9Z,12Z,15Z,18Z)-tetracosapentaenoyl-CoA + 2 H2O + NADP+ | cytosol | - | - | -
MAR02415 | dihomo-gamma-linolenoyl-CoA + H+ + malonyl-CoA -> 3-oxo-docosa-cis,cis,cis-10,13,16-trienoyl-CoA + CO2 + CoA | cytosol | 2.3.1.199 | ELOVL5 or ELOVL1 or ELOVL4 or ELOVL3 or ELOVL7 or ELOVL6 or ELOVL2 | 10970790, 10970790
MAR02417 | 3-oxo-docosa-cis,cis,cis-10,13,16-trienoyl-CoA + H+ + NADPH -> 3(S)-hydroxy-10,13,16-all-cis-docosatrienoyl-CoA + NADP+ | cytosol | 1.1.1.330 | HSD17B12 | 10970790, 10970790
MAR02419 | 3(S)-hydroxy-10,13,16-all-cis-docosatrienoyl-CoA -> H2O + trans,cis,cis,cis-2,10,13,16-docosatetraenoyl-CoA | cytosol | 4.2.1.134 | HACD3 or HIGD2A or HACD1 or HACD4 or HACD2 | 10970790, 10970790
MAR02421 | H+ + NADPH + trans,cis,cis,cis-2,10,13,16-docosatetraenoyl-CoA -> 10,13,16-docosatrienoyl-CoA + NADP+ | cytosol | 1.3.1.93 | TECR or TECRL | 10970790, 10970790
MAR02408 | (6Z,9Z,12Z,15Z,18Z)-tetracosapentaenoyl-CoA + O2 -> H2O2 + trans-2-all-cis-6,9,12,15,18-tetracosahexaenoyl-CoA | peroxisome | 1.3.3.6 | ACOX3 or ACOX1 | 11734209, 11734209
MAR02409 | H2O + trans-2-all-cis-6,9,12,15,18-tetracosahexaenoyl-CoA -> 3(S)-hydroxy-tetracosa-6,9,12,15,18-all-cis-pentaenoyl-CoA | peroxisome | 4.2.1.17 | HADHA and EHHADH and ECI1 and ECI2 | 11734209, 11734209
MAR02410 | 3(S)-hydroxy-tetracosa-6,9,12,15,18-all-cis-pentaenoyl-CoA + NAD+ -> 3-oxo-all-cis-6,9,12,15,18-tetracosapentaenoyl-CoA + H+ + NADH | peroxisome | 1.1.1.35, 1.1.1.211 | ACAA1 and EHHADH and HSD17B4 | 11734209, 11734209
MAR02411 | 3-oxo-all-cis-6,9,12,15,18-tetracosapentaenoyl-CoA + CoA -> (4Z,7Z,10Z,13Z,16Z)-docosapentaenoyl-CoA + acetyl-CoA | peroxisome | 2.3.1.16 | ACAA1 and MYO5B | 11734209, 11734209
MAR03469 | (4Z,7Z,10Z)-hexadecatrienoyl-CoA + acetyl-CoA <-> 3-oxo-(6Z,9Z,12Z)-octadecatrienoyl-CoA + CoA | peroxisome | 2.3.1.16 | ACAA1 and MYO5B | 10407780, 7775433
MAR03468 | 3(S)-hydroxy-(6Z,9Z,12Z)-octadecatrienoyl-CoA + NAD+ <-> 3-oxo-(6Z,9Z,12Z)-octadecatrienoyl-CoA + H+ + NADH | peroxisome | 1.1.1.35, 1.1.1.211 | ACAA1 and EHHADH and HSD17B4 | 10407780, 7775433
MAR02423 | H+ + linoleoyl-CoA + malonyl-CoA -> 3-oxoeicosa-cis,cis-11,14-dienoyl-CoA + CO2 + CoA | cytosol | 2.3.1.199 | ELOVL5 or ELOVL1 or ELOVL4 or ELOVL3 or ELOVL7 or ELOVL6 or ELOVL2 | 10970790, 10970790
MAR02426 | 3-oxoeicosa-cis,cis-11,14-dienoyl-CoA + H+ + NADPH -> (3S)-hydroxy-eicosa-cis,cis-11,14-dienoyl-CoA + NADP+ | cytosol | 1.1.1.330 | HSD17B12 | 10970790, 10970790
MAR02428 | (3S)-hydroxy-eicosa-cis,cis-11,14-dienoyl-CoA -> H2O + trans,cis,cis-2,11,14-eicosatrienoyl-CoA | cytosol | 4.2.1.134 | HACD3 or HIGD2A or HACD1 or HACD4 or HACD2 | 10970790, 10970790
MAR02430 | H+ + NADPH + trans,cis,cis-2,11,14-eicosatrienoyl-CoA -> (11Z,14Z)-eicosadienoyl-CoA + NADP+ | cytosol | 1.3.1.93 | TECR or TECRL | 10970790, 10970790
MAR02433 | (11Z,14Z)-eicosadienoyl-CoA + H+ + malonyl-CoA -> 3-oxodocasa-cis,cis-13,16-dienoyl-CoA + CO2 + CoA | cytosol | 2.3.1.199 | ELOVL5 or ELOVL1 or ELOVL4 or ELOVL3 or ELOVL7 or ELOVL6 or ELOVL2 | 10970790, 10970790
MAR02434 | 3-oxodocasa-cis,cis-13,16-dienoyl-CoA + H+ + NADPH -> (3S)-hydroxy-docasa-cis,cis-13,16-dienoyl-CoA + NADP+ | cytosol | 1.1.1.330 | HSD17B12 | 10970790, 10970790
MAR02435 | (3S)-hydroxy-docasa-cis,cis-13,16-dienoyl-CoA -> H2O + trans,cis,cis-2,13,16-docasatrienoyl-CoA | cytosol | 4.2.1.134 | HACD3 or HIGD2A or HACD1 or HACD4 or HACD2 | 10970790, 10970790
MAR02436 | H+ + NADPH + trans,cis,cis-2,13,16-docasatrienoyl-CoA -> (13Z,16Z)-docosadienoyl-CoA + NADP+ | cytosol | 1.3.1.93 | TECR or TECRL | 10970790, 10970790
MAR03444 | arachidonyl-CoA + FAD -> 2-trans-cis,cis,cis,cis-4,8,11,14-eicosapentaenoyl-CoA + FADH2 | mitochondria | 1.3.8.7, 1.3.8.8, 1.3.8.9, 1.3.99.- | ACADVL or ACADL or ACADM or ACAD9 | 10407780, 7775433
MAR03445 | 2-trans-cis,cis,cis,cis-4,8,11,14-eicosapentaenoyl-CoA -> trans-3-cis-5,8,11,14-eicosapentaenoyl-CoA | mitochondria | 5.3.3.8 | ECI1 or ECI2 | 7775433, 10407780, 7775433, 10407780
MAR03446 | 2-trans-cis,cis,cis,cis-4,8,11,14-eicosapentaenoyl-CoA + H+ + NADPH -> NADP+ + trans-3-cis-8,11,14-eicosatetraenoyl-CoA | mitochondria | 1.3.1.34 | DECR1 or DECR2 | 10407780, 7775433
MAR03447 | trans-3-cis-8,11,14-eicosatetraenoyl-CoA -> trans-2-cis,cis,cis-8,11,14-eicosatetraenoyl-CoA | mitochondria | 5.3.3.8, 5.3.3.- | ECH1 or ECI1 or ECI2 | 10407780, 7775433
MAR03449 | H2O + trans-2-cis,cis,cis-8,11,14-eicosatetraenoyl-CoA -> 3(S)-hydroxy-dihomo-gamma-linolenoyl-CoA | mitochondria | 4.2.1.17 | HADHA and EHHADH and ECHS1 | 7775433, 10407780, 10970790, 10970790
MAR03450 | 3(S)-hydroxy-dihomo-gamma-linolenoyl-CoA + NAD+ -> 3-oxo-dihomo-gamma-linolenoyl-CoA + H+ + NADH | mitochondria | 1.1.1.35, 1.1.1.211 | HSD17B10 and HADHA and HADH | 7775433, 10407780, 10970790, 10970790
MAR03448 | dihomo-gamma-linolenoyl-CoA + FAD -> FADH2 + trans-2-cis,cis,cis-8,11,14-eicosatetraenoyl-CoA | mitochondria | 1.3.8.7, 1.3.8.8, 1.3.8.9, 1.3.99.- | ACADVL or ACADL or ACADM or ACAD9 | -
MAR03452 | FAD + gamma-linolenoyl-CoA -> (2E,6Z,9Z,12Z)-octadecatetraenoyl-CoA + FADH2 | mitochondria | 1.3.8.7, 1.3.8.8, 1.3.8.9, 1.3.99.- | ACADVL or ACADL or ACADM or ACAD9 | 10407780, 7775433
MAR03453 | (2E,6Z,9Z,12Z)-octadecatetraenoyl-CoA + H2O -> 3(S)-hydroxy-(6Z,9Z,12Z)-octadecatrienoyl-CoA | mitochondria | 4.2.1.17 | HADHA and EHHADH and ECHS1 | 10407780, 7775433
MAR03454 | 3(S)-hydroxy-(6Z,9Z,12Z)-octadecatrienoyl-CoA + NAD+ <-> 3-oxo-(6Z,9Z,12Z)-octadecatrienoyl-CoA + H+ + NADH | mitochondria | 1.1.1.35, 1.1.1.211 | HSD17B10 and HADHA and HADH | 10407780, 7775433
MAR03455 | (4Z,7Z,10Z)-hexadecatrienoyl-CoA + acetyl-CoA <-> 3-oxo-(6Z,9Z,12Z)-octadecatrienoyl-CoA + CoA | mitochondria | 2.3.1.16, 1.1.1.211 | HADHA and HADHB and ACAA2 | 10407780, 7775433
MAR03456 | (4Z,7Z,10Z)-hexadecatrienoyl-CoA + O2 -> (2E,4Z,7Z,10Z)-hexadecatetraenoyl-CoA + H2O2 | mitochondria | 1.3.8.7, 1.3.8.8, 1.3.8.9, 1.3.99.- | ACADVL or ACADL or ACADM or ACAD9 | 10407780, 7775433
MAR03457 | (2E,4Z,7Z,10Z)-hexadecatetraenoyl-CoA + H+ + NADPH <-> (3Z,7Z,10Z)-hexadecatrienoyl-CoA + NADP+ | mitochondria | 1.3.1.34 | DECR1 or DECR2 | 10407780, 7775433
MAR03458 | (3Z,7Z,10Z)-hexadecatrienoyl-CoA -> trans,cis,cis-2,7,10-hexadecatrienoyl-CoA | mitochondria | 5.3.3.8 | ECI1 or ECI2 | 10407780, 7775433
MAR03459 | arachidonyl-CoA + O2 -> 2-trans-cis,cis,cis,cis-4,8,11,14-eicosapentaenoyl-CoA + H2O2 | peroxisome | 1.3.3.6 | ACOX3 or ACOX1 | 10407780, 7775433
MAR03460 | 2-trans-cis,cis,cis,cis-4,8,11,14-eicosapentaenoyl-CoA -> trans-3-cis-5,8,11,14-eicosapentaenoyl-CoA | peroxisome | 5.3.3.8 | HADHA and EHHADH and ECI1 and ECI2 | 7775433, 10407780, 7775433, 10407780
MAR03461 | 2-trans-cis,cis,cis,cis-4,8,11,14-eicosapentaenoyl-CoA + H+ + NADPH -> NADP+ + trans-3-cis-8,11,14-eicosatetraenoyl-CoA | peroxisome | 1.3.1.34 | DECR1 or DECR2 | 10407780, 7775433
MAR03462 | trans-3-cis-8,11,14-eicosatetraenoyl-CoA -> trans-2-cis,cis,cis-8,11,14-eicosatetraenoyl-CoA | peroxisome | 5.3.3.8 | HADHA and EHHADH and ECI1 and ECI2 | 10407780, 7775433
MAR03463 | H2O + trans-2-cis,cis,cis-8,11,14-eicosatetraenoyl-CoA -> 3(S)-hydroxy-dihomo-gamma-linolenoyl-CoA | peroxisome | 4.2.1.17 | HADHA and EHHADH and ECI1 and ECI2 | 7775433, 10407780, 10970790, 10970790
MAR03464 | 3(S)-hydroxy-dihomo-gamma-linolenoyl-CoA + NAD+ -> 3-oxo-dihomo-gamma-linolenoyl-CoA + H+ + NADH | peroxisome | 1.1.1.35, 1.1.1.211 | ACAA1 and EHHADH and HSD17B4 | 7775433, 10407780, 10970790, 10970790
MAR03466 | gamma-linolenoyl-CoA + O2 -> (2E,6Z,9Z,12Z)-octadecatetraenoyl-CoA + H2O2 | peroxisome | 1.3.3.6 | ACOX3 or ACOX1 | 10407780, 7775433
MAR03467 | (2E,6Z,9Z,12Z)-octadecatetraenoyl-CoA + H2O -> 3(S)-hydroxy-(6Z,9Z,12Z)-octadecatrienoyl-CoA | peroxisome | 4.2.1.17 | HADHA and EHHADH and ECI1 and ECI2 | 10407780, 7775433
MAR03470 | (4Z,7Z,10Z)-hexadecatrienoyl-CoA + O2 -> (2E,4Z,7Z,10Z)-hexadecatetraenoyl-CoA + H2O2 | peroxisome | 1.3.3.6 | ACOX3 or ACOX1 | 10407780, 7775433
MAR03471 | (2E,4Z,7Z,10Z)-hexadecatetraenoyl-CoA + H+ + NADPH <-> (3Z,7Z,10Z)-hexadecatrienoyl-CoA + NADP+ | peroxisome | 1.3.1.34 | DECR1 or DECR2 | 10407780, 7775433
MAR03472 | (3Z,7Z,10Z)-hexadecatrienoyl-CoA -> trans,cis,cis-2,7,10-hexadecatrienoyl-CoA | peroxisome | 5.3.3.8 | HADHA and EHHADH and ECI1 and ECI2 | 10407780, 7775433

Genes: FADS2, FADS1, FADS3, ELOVL5, ELOVL1, ELOVL4, ELOVL3, ELOVL7, ELOVL6, ELOVL2, TECR, TECRL, HSD17B12, HACD3, HIGD2A, HACD1, HACD4, HACD2, ACOX3, ACOX1, HADHA, EHHADH, ECI1, ECI2, ACAA1, HSD17B4, MYO5B, ACADVL, ACADL, ACADM, ACAD9, DECR1, DECR2, ECH1, ECHS1, HSD17B10, HADH, HADHB, ACAA2

Subsystem: Omega-6 fatty acid metabolism